Organism: Homo sapiens
Category: Metabolic

Summary
A triglyceride (TG, triacylglycerol, TAG, or triacylglyceride) is an ester derived from glycerol and three fatty acids. Triglycerides are the main constituents of body fat in humans and other animals, as well as vegetable fat. They are also present in the blood to enable the bidirectional transference of adipose fat and blood glucose from the liver, and are a major component of human skin oils. (Wikipedia) De novo biosynthesis of triglycerides is also known as the phosphatidic acid pathway, and it is mainly associated with the liver and adipose tissue. All membrane-localized enzymes are coloured dark green in the image. First, dihydroxyacetone phosphate (or glycerone phosphate) from glycolysis is used by the cytosolic enzyme glycerol-3-phosphate dehydrogenase [NAD(+)] to synthesize sn-glycerol 3-phosphate. Second, the mitochondrial outer membrane enzyme glycerol-3-phosphate acyltransferase esterifies an acyl-group to the sn-1 position of sn-glycerol 3-phosphate to form 1-acyl-sn-glycerol 3-phosphate (lysophosphatidic acid or LPA). The next three steps are localized to the endoplasmic reticulum membrane. The enzyme 1-acyl-sn-glycerol-3-phosphate acyltransferase converts LPA into phosphatidic acid (1,2-diacyl-sn-glycerol 3-phosphate) by esterifying an acyl-group to the sn-2 position of the glycerol backbone. Next, magnesium-dependent phosphatidate phosphatase catalyzes the conversion of phosphatidic acid into diacylglycerol. Last, the enzyme diacylglycerol O-acyltransferase synthesizes triacylglycerol from diacylglycerol and a fatty acyl-CoA.

Reactions
1. NADH + Dihydroxyacetone phosphate + Hydrogen Ion => NAD + Glycerol 3-phosphate; enzyme: Glycerol-3-phosphate dehydrogenase [NAD(+)], cytoplasmic (GPD1)
2. Docosanoyl-CoA + Glycerol 3-phosphate => Coenzyme A + LPA(22:0/0:0); enzyme: Glycerol-3-phosphate acyltransferase 1, mitochondrial (GPAM)
3. Anteisoheneicosanoyl-CoA + LPA(22:0/0:0) => Coenzyme A + PA(22:0/a-21:0); enzyme: 1-acyl-sn-glycerol-3-phosphate acyltransferase alpha (AGPAT1)
4. Water + PA(22:0/a-21:0) => DG(22:0/a-21:0/0:0) + Phosphate; enzyme: Phosphatidate phosphatase LPIN1 (LPIN1)
5. DG(22:0/a-21:0/0:0) + Lauroyl-CoA => Coenzyme A + TG(22:0/a-21:0/12:0); enzyme: Diacylglycerol O-acyltransferase 1 (DGAT1)

Linked pathways
Glycolysis via Dihydroxyacetone phosphate

Proteins
Glycerol-3-phosphate acyltransferase 1, mitochondrial (GPAM, Q9HCL2); Glycerol-3-phosphate dehydrogenase [NAD(+)], cytoplasmic (GPD1, P21695); 1-acyl-sn-glycerol-3-phosphate acyltransferase alpha (AGPAT1, Q99943); Diacylglycerol O-acyltransferase 1 (DGAT1, O75907); Phosphatidate phosphatase LPIN1 (LPIN1, Q14693)

Metabolites
Anteisoheneicosanoyl-CoA; Coenzyme A; DG(22:0/a-21:0/0:0); Dihydroxyacetone phosphate; Docosanoyl-CoA; Glycerol 3-phosphate; Hydrogen Ion; LPA(22:0/0:0); Lauroyl-CoA; NAD; NADH; PA(22:0/a-21:0); Phosphate; TG(22:0/a-21:0/12:0); Water

References
PMID 18238778, PMID 21873652, PMID 16214399, PMID 8944226, PMID 24549054, PMID 7772607, PMID 14702039, PMID 17974005

Pathway: De Novo Triacylglycerol Biosynthesis TG(22:0/a-21:0/12:0) (SMP0036422, PW037324)